A KEGG organism pathway
Organism: Rhododendron vialii (Eukaryotes > Plants > Eudicots > Heath family) (part 9 of 13)
Derived from the reference map by orthology, which does not show that the pathway is active here.

[Further reactions]
2-Methylpropanoyl-CoA <=> [Dihydrolipoyllysine-residue (2-methylpropanoyl)transferase] S-(2-methylpropanoyl)dihydrolipoyllysine. 2-Methylpropanoyl-CoA + Enzyme N6-(dihydrolipoyl)lysine <=> CoA + [Dihydrolipoyllysine-residue (2-methylpropanoyl)transferase] S-(2-methylpropanoyl)dihydrolipoyllysine (R02662, EC 2.3.1.168). Catalysed by 2-oxoisovalerate dehydrogenase E2 component (dihydrolipoyl transacylase): 131324522.
(9Z,12Z,15Z)-Octadecatrienoic acid <=> Phosphatidylcholine. Phosphatidylcholine + H2O <=> 1-Acyl-sn-glycero-3-phosphocholine + (9Z,12Z,15Z)-Octadecatrienoic acid (R07859, EC 3.1.1.4). Catalysed by secretory phospholipase A2: 131306473, 131306508, 131320940; TAG lipase / steryl ester hydrolase / phospholipase A2 / LPA acyltransferase: 131318610, 131324348.
Phosphatidylcholine <=> Phosphatidate. Phosphatidylcholine + H2O <=> Phosphatidate + Choline (R01310, EC 3.1.4.4). Catalysed by phospholipase D1/2: 131299090, 131308432, 131309900, 131316004, 131323231, 131324556, 131325948, 131330892, 131332262, 131332440, 131333296, 131335420; phospholipase D3/4: 131317814.
(9Z,12Z,15Z)-Octadecatrienoic acid <=> Phosphatidylcholine. Phosphatidylcholine + H2O <=> 2-Acyl-sn-glycero-3-phosphocholine + (9Z,12Z,15Z)-Octadecatrienoic acid (R07860, EC 3.1.1.32). Catalysed by phospholipase A1: 131326222, 131331805; phospholipase A1: 131314050, 131314486, 131327209.
Phenylpyruvate <=> 2-Hydroxyphenylacetate. Phenylpyruvate + Oxygen <=> 2-Hydroxyphenylacetate + CO2 (R01372, EC 1.13.11.27). Catalysed by 4-hydroxyphenylpyruvate dioxygenase: 131331971.
Phenylpyruvate <=> 2-Hydroxy-3-phenylpropenoate (R01378, EC 5.3.2.1). Catalysed by phenylpyruvate tautomerase: 131306804, 131321700.
2-Phenylacetamide <=> Phenylacetic acid. 2-Phenylacetamide + H2O <=> Phenylacetic acid + Ammonia (R02540, EC 3.5.1.4). Catalysed by amidase: 131300897, 131301005, 131301090, 131301122, 131301217, 131301287, 131308050, 131325090, 131327326, 131336421.
3-Fumarylpyruvate <=> Fumarate + Pyruvate. 3-Fumarylpyruvate + H2O <=> Fumarate + Pyruvate (R01085, EC 3.7.1.5). Catalysed by acylpyruvate hydrolase: 131324535.
L-Phenylalanine <=> Phenethylamine. L-Phenylalanine <=> Phenethylamine + CO2 (R00699, EC 4.1.1.28). Catalysed by aromatic-L-amino-acid/L-tryptophan decarboxylase: 131313253, 131320787.
L-Tyrosine + 3,4-Dihydroxy-L-phenylalanine <=> Dopaquinone. 3,4-Dihydroxy-L-phenylalanine + L-Tyrosine + Oxygen <=> Dopaquinone + 3,4-Dihydroxy-L-phenylalanine + H2O (R02078, EC 1.10.3.1). Catalysed by polyphenol oxidase: 131312786, 131316828.
3-(4-Hydroxyphenyl)pyruvate <=> 2-Hydroxy-3-(4-hydroxyphenyl)propenoate (R03342, EC 5.3.2.1). Catalysed by phenylpyruvate tautomerase: 131306804, 131321700.
Mandelonitrile <=> Hydrogen cyanide. Mandelonitrile <=> Hydrogen cyanide + Benzaldehyde (R01767, EC 4.1.2.10). Catalysed by (R)-mandelonitrile lyase: 131335570.
Mandelonitrile <=> Prunasin. Prunasin + H2O <=> Mandelonitrile + D-Glucose (R02558, EC 3.2.1.21). Catalysed by beta-glucosidase: 131311426, 131311427, 131314498, 131314648, 131314649, 131315001, 131315073, 131315294, 131315296, 131315297, 131315299, 131315300, 131321595, 131325819, 131334267, 131334269, 131334270, 131334274, 131335956; beta-glucosidase: 131301952, 131306884, 131312462, 131312476, 131314347, 131314348, 131317031, 131317048, 131318508, 131318509, 131318510, 131323684; beta-glucosidase: 131311017, 131329245, 131329247, 131329248, 131336319.
Prunasin <=> Amygdalin. Prunasin + D-Glucose <=> Amygdalin + H2O (R02985, EC 3.2.1.21). Catalysed by beta-glucosidase: 131311426, 131311427, 131314498, 131314648, 131314649, 131315001, 131315073, 131315294, 131315296, 131315297, 131315299, 131315300, 131321595, 131325819, 131334267, 131334269, 131334270, 131334274, 131335956; beta-glucosidase: 131301952, 131306884, 131312462, 131312476, 131314347, 131314348, 131317031, 131317048, 131318508, 131318509, 131318510, 131323684; beta-glucosidase: 131311017, 131329245, 131329247, 131329248, 131336319.
Caffeate <=> Caffeoyl-CoA. ATP + Caffeate + CoA <=> AMP + Diphosphate + Caffeoyl-CoA (R01943, EC 6.2.1.12). Catalysed by 4-coumarate--CoA ligase: 131300962, 131308441, 131308451, 131308459, 131308468, 131308476, 131310929, 131311479, 131318458, 131333821, 131334890, 131335288, 131336474.
Caffeoyl-CoA <=> Eriodictyol chalcone. Caffeoyl-CoA + 3 Malonyl-CoA <=> Eriodictyol chalcone + 4 CoA + 3 CO2 (R07988, EC 2.3.1.74). Catalysed by chalcone synthase: 131298431, 131300368, 131300396, 131300881, 131300885, 131300886, 131306416, 131318026, 131328733.
Eriodictyol <=> Taxifolin. Eriodictyol + 2-Oxoglutarate + Oxygen <=> Taxifolin + Succinate + CO2 (R03640, EC 1.14.11.9). Catalysed by naringenin 3-dioxygenase: 131298380, 131334463.
Taxifolin <=> Quercetin. Taxifolin + 2-Oxoglutarate + Oxygen <=> Quercetin + Succinate + CO2 + H2O (R02160, EC 1.14.20.6). Catalysed by flavonol synthase: 131303780, 131307531, 131329983, 131329984.
Quercetin <=> Isoquercitrin. Isoquercitrin + H2O <=> Quercetin + beta-D-Glucose (R13065, EC 3.2.1.21). Catalysed by beta-glucosidase: 131301952, 131306884, 131312462, 131312476, 131314347, 131314348, 131317031, 131317048, 131318508, 131318509, 131318510, 131323684; beta-glucosidase: 131311017, 131329245, 131329247, 131329248, 131336319.
Taxifolin <=> Dihydrokaempferol. Dihydrokaempferol + [Reduced NADPH---hemoprotein reductase] + Oxygen <=> Taxifolin + [Oxidized NADPH---hemoprotein reductase] + H2O (R03124, EC 1.14.14.82). Catalysed by flavonoid 3'-monooxygenase: 131299187, 131299194.
Dihydrokaempferol <=> cis-3,4-Leucopelargonidin. cis-3,4-Leucopelargonidin + 2-Oxoglutarate + Oxygen <=> Dihydrokaempferol + Succinate + CO2 + H2O (R06540, EC 1.14.20.4). Catalysed by anthocyanidin synthase: 131331854.
Caffeate <=> Ferulate. S-Adenosyl-L-methionine + Caffeate <=> S-Adenosyl-L-homocysteine + Ferulate (R03366, EC 2.1.1.68). Catalysed by caffeic acid 3-O-methyltransferase / acetylserotonin O-methyltransferase / flavone 3'-O-methyltransferase: 131297882, 131300318, 131300492, 131306389, 131306397, 131312075, 131324320.
Ferulate <=> Feruloyl-CoA. ATP + Ferulate + CoA <=> AMP + Diphosphate + Feruloyl-CoA (R02194, EC 6.2.1.12). Catalysed by 4-coumarate--CoA ligase: 131300962, 131308441, 131308451, 131308459, 131308468, 131308476, 131310929, 131311479, 131318458, 131333821, 131334890, 131335288, 131336474.
5-Hydroxyferuloyl-CoA <=> 5-Hydroxyconiferaldehyde. 5-Hydroxyferuloyl-CoA + NADPH + H+ <=> 5-Hydroxyconiferaldehyde + CoA + NADP+ (R06569, EC 1.2.1.44). Catalysed by cinnamoyl-CoA reductase: 131312082, 131314571, 131314572, 131334362, 131334363, 131335345.
5-Hydroxyferuloyl-CoA <=> Sinapoyl-CoA. 5-Hydroxyferuloyl-CoA + S-Adenosyl-L-methionine <=> Sinapoyl-CoA + S-Adenosyl-L-homocysteine (R06578, EC 2.1.1.104). Catalysed by caffeoyl-CoA O-methyltransferase: 131326253, 131326939, 131327447.
Sinapoyl-CoA <=> Sinapoyl aldehyde. Sinapoyl aldehyde + CoA + NADP+ <=> Sinapoyl-CoA + NADPH + H+ (R02220, EC 1.2.1.44). Catalysed by cinnamoyl-CoA reductase: 131312082, 131314571, 131314572, 131334362, 131334363, 131335345.
Ferulate <=> 5-Hydroxyferulic acid. Ferulate + NADPH + H+ + Oxygen <=> 5-Hydroxyferulic acid + NADP+ + H2O (R07440, EC 1.14.13.-). Catalysed by ferulate-5-hydroxylase: 131304031, 131307997.
5-Hydroxyferulic acid <=> Sinapate. S-Adenosyl-L-methionine + 5-Hydroxyferulic acid <=> S-Adenosyl-L-homocysteine + Sinapate (R02379, EC 2.1.1.68). Catalysed by caffeic acid 3-O-methyltransferase / acetylserotonin O-methyltransferase / flavone 3'-O-methyltransferase: 131297882, 131300318, 131300492, 131306389, 131306397, 131312075, 131324320.
Sinapate <=> Sinapoyl-CoA. ATP + Sinapate + CoA <=> AMP + Diphosphate + Sinapoyl-CoA (R02221, EC 6.2.1.12). Catalysed by 4-coumarate--CoA ligase: 131300962, 131308441, 131308451, 131308459, 131308468, 131308476, 131310929, 131311479, 131318458, 131333821, 131334890, 131335288, 131336474.
5-Hydroxyferulic acid <=> 5-Hydroxyferuloyl-CoA. 5-Hydroxyferulic acid + CoA + ATP <=> 5-Hydroxyferuloyl-CoA + AMP + Diphosphate (R06583, EC 6.2.1.12). Catalysed by 4-coumarate--CoA ligase: 131300962, 131308441, 131308451, 131308459, 131308468, 131308476, 131310929, 131311479, 131318458, 131333821, 131334890, 131335288, 131336474.
4-Coumaryl alcohol <=> p-Hydroxyphenyl lignin (R04007, EC 1.11.1.7). Catalysed by peroxidase: 131298016, 131299107, 131302358, 131302662, 131304161, 131304163, 131304165, 131306532, 131308439, 131308853, 131309837, 131310112, 131310509, 131311020, 131311116, 131311379, 131311545, 131313363, 131313733, 131313758, 131314236, 131314237, 131314238, 131315293, 131315917, 131316951, 131317892, 131318474, 131319281, 131319282, 131319283, 131319887, 131319888, 131319889, 131320230, 131320619, 131321752, 131322341, 131322460, 131322472, 131323057, 131323067, 131323068, 131324339, 131326132, 131326133, 131326136, 131326254, 131326294, 131326916, 131327032, 131327770, 131327772, 131329217, 131332995, 131333699, 131334141, 131334482, 131334631, 131336153, 131336416, 131336590; peroxiredoxin 6: 131316201.
5-O-Caffeoylshikimic acid <=> Caffeate. 5-O-Caffeoylshikimic acid + H2O <=> Caffeate + Shikimate (R10701, EC 3.1.1.-). Catalysed by caffeoylshikimate esterase: 131300526, 131301433, 131304632, 131318771, 131325312, 131325313, 131333527, 131335458.
Coniferyl alcohol <=> Guaiacyl lignin (R02596, EC 1.11.1.7). Catalysed by peroxidase: 131298016, 131299107, 131302358, 131302662, 131304161, 131304163, 131304165, 131306532, 131308439, 131308853, 131309837, 131310112, 131310509, 131311020, 131311116, 131311379, 131311545, 131313363, 131313733, 131313758, 131314236, 131314237, 131314238, 131315293, 131315917, 131316951, 131317892, 131318474, 131319281, 131319282, 131319283, 131319887, 131319888, 131319889, 131320230, 131320619, 131321752, 131322341, 131322460, 131322472, 131323057, 131323067, 131323068, 131324339, 131326132, 131326133, 131326136, 131326254, 131326294, 131326916, 131327032, 131327770, 131327772, 131329217, 131332995, 131333699, 131334141, 131334482, 131334631, 131336153, 131336416, 131336590; peroxiredoxin 6: 131316201.
Sinapyl alcohol <=> Syringyl lignin (R03919, EC 1.11.1.7). Catalysed by peroxidase: 131298016, 131299107, 131302358, 131302662, 131304161, 131304163, 131304165, 131306532, 131308439, 131308853, 131309837, 131310112, 131310509, 131311020, 131311116, 131311379, 131311545, 131313363, 131313733, 131313758, 131314236, 131314237, 131314238, 131315293, 131315917, 131316951, 131317892, 131318474, 131319281, 131319282, 131319283, 131319887, 131319888, 131319889, 131320230, 131320619, 131321752, 131322341, 131322460, 131322472, 131323057, 131323067, 131323068, 131324339, 131326132, 131326133, 131326136, 131326254, 131326294, 131326916, 131327032, 131327770, 131327772, 131329217, 131332995, 131333699, 131334141, 131334482, 131334631, 131336153, 131336416, 131336590; peroxiredoxin 6: 131316201.
2,3-Bisphospho-D-glycerate <=> 2-Phospho-D-glycerate. 2,3-Bisphospho-D-glycerate + H2O <=> 2-Phospho-D-glycerate + Orthophosphate (R09532, EC 3.1.3.80). Catalysed by multiple inositol-polyphosphate phosphatase / 2,3-bisphosphoglycerate 3-phosphatase: 131301491, 131320590.
D-Fructose 6-phosphate <=> D-Fructose 1,6-bisphosphate. Diphosphate + D-Fructose 6-phosphate <=> Orthophosphate + D-Fructose 1,6-bisphosphate (R00764, EC 2.7.1.90). Catalysed by diphosphate-dependent phosphofructokinase: 131315234, 131330720, 131330776.
D-Ribulose 5-phosphate <=> D-Ribulose. ATP + D-Ribulose <=> ADP + D-Ribulose 5-phosphate (R01526, EC 2.7.1.47). Catalysed by D-ribulokinase: 131335538; D-ribulokinase: 131307987.
GTP <=> GMP. GTP + H2O <=> GMP + Diphosphate (R00426, EC 3.6.1.9). Catalysed by ectonucleotide pyrophosphatase/phosphodiesterase family member 1/3: 131326637.
GMP <=> GDP. GDP + H2O <=> GMP + Orthophosphate (R00328, EC 3.6.1.5). Catalysed by apyrase: 131313582, 131324393.
GDP <=> GTP. GTP + H2O <=> GDP + Orthophosphate (R00335, EC 3.6.1.5). Catalysed by apyrase: 131313582, 131324393.
GTP <=> Guanosine 3'-diphosphate 5'-triphosphate. ATP + GTP <=> AMP + Guanosine 3'-diphosphate 5'-triphosphate (R00429, EC 2.7.6.5). Catalysed by GTP pyrophosphokinase: 131304623, 131309940, 131322607, 131335804.
GDP <=> GTP. GTP + Pyruvate <=> GDP + Phosphoenolpyruvate (R00430, EC 2.7.1.40). Catalysed by pyruvate kinase: 131300660, 131300998, 131307820, 131314662, 131314997, 131316807, 131318414, 131319445, 131319707, 131321325, 131324405, 131324668, 131333683.
GTP <=> 3',5'-Cyclic GMP. GTP <=> 3',5'-Cyclic GMP + Diphosphate (R00434, EC 4.6.1.2). Catalysed by phytosulfokine receptor 1: 131300762; leucine-rich repeat receptor-like protein kinase PEPR: 131335573; guanylate cyclase: 131300180.
Guanine <=> GMP. GMP + Diphosphate <=> Guanine + 5-Phospho-alpha-D-ribose 1-diphosphate (R01229, EC 2.4.2.8). Catalysed by hypoxanthine phosphoribosyltransferase: 131330538.
Guanosine <=> Xanthosine. Guanosine + H2O <=> Xanthosine + Ammonia (R02145, EC 3.5.4.15). Catalysed by guanosine deaminase: 131325256.
Xanthine <=> Xanthosine 5'-phosphate. Xanthosine 5'-phosphate + Diphosphate <=> Xanthine + 5-Phospho-alpha-D-ribose 1-diphosphate (R02142, EC 2.4.2.8). Catalysed by hypoxanthine phosphoribosyltransferase: 131330538.
Xanthosine 5'-phosphate <=> Xanthosine. Xanthosine 5'-phosphate + H2O <=> Xanthosine + Orthophosphate (R02719, EC 3.1.3.5). Catalysed by 5'/3'-nucleotidase: 131310279, 131310755, 131321610.
1,7-Dimethylxanthine <=> 1,7-Dimethyluric acid. 1,7-Dimethylxanthine + Oxygen + H2O <=> 1,7-Dimethyluric acid + Hydrogen peroxide (R07977, EC 1.17.3.2). Catalysed by xanthine dehydrogenase/oxidase: 131314601.
7-Methylxanthine <=> Theobromine. S-Adenosyl-L-methionine + 7-Methylxanthine <=> S-Adenosyl-L-homocysteine + Theobromine (R07919, EC 2.1.1.160). Catalysed by caffeine synthase: 131320513.
Theobromine <=> Caffeine. S-Adenosyl-L-methionine + Theobromine <=> S-Adenosyl-L-homocysteine + Caffeine (R07920, EC 2.1.1.160). Catalysed by caffeine synthase: 131320513.
dGTP <=> dGMP. dGTP + H2O <=> dGMP + Diphosphate (R01855, EC 3.6.1.-). Catalysed by XTP/dITP diphosphohydrolase: 131300378.
Deoxyguanosine <=> dGMP. dGMP + H2O <=> Deoxyguanosine + Orthophosphate (R01968, EC 3.1.3.5, 3.1.3.89). Catalysed by 5'/3'-nucleotidase: 131310279, 131310755, 131321610; 5'-deoxynucleotidase: 131300978, 131335785.
Dihydrofolate <=> Folate. Dihydrofolate + NAD+ <=> Folate + NADH + H+ (R02235, EC 1.5.1.3). Catalysed by dihydrofolate reductase / thymidylate synthase: 131307945, 131319431.
Folate <=> Tetrahydrofolate. Tetrahydrofolate + 2 NAD+ <=> Folate + 2 NADH + 2 H+ (R00937, EC 1.5.1.3). Catalysed by dihydrofolate reductase / thymidylate synthase: 131307945, 131319431.
Tetrahydrofolate <=> 10-Formyltetrahydrofolate. 10-Formyltetrahydrofolate + H2O <=> Formate + Tetrahydrofolate (R00944, EC 3.5.1.10). Catalysed by formyltetrahydrofolate deformylase: 131308591.
Folinic acid <=> 5,10-Methenyltetrahydrofolate. ATP + Folinic acid + H+ <=> ADP + Orthophosphate + 5,10-Methenyltetrahydrofolate (R02301, EC 6.3.3.2). Catalysed by 5-formyltetrahydrofolate cyclo-ligase: 131298044, 131308303.
Tetrahydrofolate <=> 10-Formyltetrahydrofolate. L-Methionyl-tRNA + 10-Formyltetrahydrofolate <=> Tetrahydrofolate + N-Formylmethionyl-tRNA (R03940, EC 2.1.2.9). Catalysed by methionyl-tRNA formyltransferase: 131298079.
Tetrahydrofolate <=> 5,10-Methenyltetrahydrofolate. 5'-Phosphoribosylglycinamide + 5,10-Methenyltetrahydrofolate + H2O <=> 5'-Phosphoribosyl-N-formylglycinamide + Tetrahydrofolate (R04326, EC 2.1.2.2). Catalysed by phosphoribosylglycinamide formyltransferase: 131324429.
Folate <=> Tetrahydrofolate. Tetrahydrofolate + 2 NADP+ <=> Folate + 2 NADPH + 2 H+ (R00940, EC 1.5.1.3). Catalysed by dihydrofolate reductase / thymidylate synthase: 131307945, 131319431.
Dihydrofolate <=> Folate. Dihydrofolate + NADP+ <=> Folate + NADPH + H+ (R02236, EC 1.5.1.3). Catalysed by dihydrofolate reductase / thymidylate synthase: 131307945, 131319431.
Methanethiol <=> Hydrogen sulfide. Methanethiol + Oxygen + H2O <=> Hydrogen sulfide + Formaldehyde + Hydrogen peroxide (R01851, EC 1.8.3.4). Catalysed by methanethiol oxidase: 131299475.
Thiosulfate <=> Sulfite. Thiosulfate + Cyanide ion <=> Sulfite + Thiocyanate (R01931, EC 2.8.1.1). Catalysed by thiosulfate/3-mercaptopyruvate sulfurtransferase: 131322262, 131329321.
Sulfate <=> Adenylyl sulfate. ADP + Sulfate <=> Orthophosphate + Adenylyl sulfate (R00530, EC 2.7.7.5). Catalysed by sulfate adenylyltransferase (ADP) / adenylylsulfatase: 131310645.
ADP <=> AMP. ADP + H2O <=> AMP + Orthophosphate (R00122, EC 3.6.1.5). Catalysed by apyrase: 131313582, 131324393.
AMP <=> Adenosine. ATP + Adenosine <=> ADP + AMP (R00185, EC 2.7.1.20). Catalysed by adenosine kinase: 131327092.
AMP <=> Adenine. AMP + Diphosphate <=> Adenine + 5-Phospho-alpha-D-ribose 1-diphosphate (R00190, EC 2.4.2.7). Catalysed by adenine phosphoribosyltransferase: 131316483, 131331331, 131333968, 131335397.
ATP <=> AMP. ATP + H2O <=> AMP + Diphosphate (R00087, EC 3.6.1.9). Catalysed by ectonucleotide pyrophosphatase/phosphodiesterase family member 1/3: 131326637.
dATP <=> dADP. dATP + Pyruvate <=> dADP + Phosphoenolpyruvate (R01138, EC 2.7.1.40). Catalysed by pyruvate kinase: 131300660, 131300998, 131307820, 131314662, 131314997, 131316807, 131318414, 131319445, 131319707, 131321325, 131324405, 131324668, 131333683.
dADP <=> dAMP. ATP + dAMP <=> ADP + dADP (R01547, EC 2.7.4.3). Catalysed by adenylate kinase: 131304295, 131307372, 131307373, 131309957, 131311280, 131320293, 131326666, 131335139; adenylate kinase: 131317037, 131336078.
dAMP <=> Deoxyadenosine. dAMP + H2O <=> Deoxyadenosine + Orthophosphate (R02088, EC 3.1.3.5, 3.1.3.89). Catalysed by 5'/3'-nucleotidase: 131310279, 131310755, 131321610; 5'-deoxynucleotidase: 131300978, 131335785.
Sulfate <=> Adenylyl sulfate. Adenylyl sulfate + H2O <=> AMP + Sulfate (R00531, EC 3.6.2.1). Catalysed by sulfate adenylyltransferase (ADP) / adenylylsulfatase: 131310645.
Sulfite <=> Sulfate. Sulfite + Oxygen + H2O <=> Sulfate + Hydrogen peroxide (R00533, EC 1.8.3.1). Catalysed by sulfite oxidase: 131310062, 131336524.
S-Sulfanylglutathione <=> Sulfite. S-Sulfanylglutathione + Oxygen + H2O <=> Glutathione + Sulfite (R08678, EC 1.13.11.18). Catalysed by sulfur dioxygenase: 131322619.
L-Methionine <=> Methanethiol. L-Methionine + H2O <=> Methanethiol + Ammonia + 2-Oxobutanoate (R00654, EC 4.4.1.11). Catalysed by methionine-gamma-lyase: 131316446.
L-Methionine <=> 4-Methylthio-2-oxobutanoic acid. L-Methionine + Indolepyruvate <=> 4-Methylthio-2-oxobutanoic acid + L-Tryptophan (R12055, EC 2.6.1.-). Catalysed by aromatic aminotransferase: 131309799, 131329027.
Phytyl diphosphate <=> Geranylgeranyl diphosphate. Geranylgeranyl diphosphate + 3 H+ + 3 NADPH <=> Phytyl diphosphate + 3 NADP+ (R02063, EC 1.3.1.83). Catalysed by geranylgeranyl diphosphate/geranylgeranyl-bacteriochlorophyllide a reductase: 131309926, 131309927, 131313121.
1-(5'-Phosphoribosyl)-5-amino-4-imidazolecarboxamide <=> 5-Amino-4-imidazolecarboxyamide. 1-(5'-Phosphoribosyl)-5-amino-4-imidazolecarboxamide + Diphosphate <=> 5-Amino-4-imidazolecarboxyamide + 5-Phospho-alpha-D-ribose 1-diphosphate (R04378, EC 2.4.2.7). Catalysed by adenine phosphoribosyltransferase: 131316483, 131331331, 131333968, 131335397.
IMP <=> Hypoxanthine. IMP + Diphosphate <=> Hypoxanthine + 5-Phospho-alpha-D-ribose 1-diphosphate (R01132, EC 2.4.2.8). Catalysed by hypoxanthine phosphoribosyltransferase: 131330538.
Dimethylallyl diphosphate <=> tRNA containing 6-isopentenyladenosine. Dimethylallyl diphosphate + tRNA adenine <=> Diphosphate + tRNA containing 6-isopentenyladenosine (R01122, EC 2.5.1.75). Catalysed by tRNA dimethylallyltransferase: 131330567, 131331545.
Dimethylallyl diphosphate <=> Isopentenyladenosine-5'-triphosphate. Dimethylallyl diphosphate + ATP <=> Isopentenyladenosine-5'-triphosphate + Diphosphate (R08051, EC 2.5.1.112). Catalysed by adenylate dimethylallyltransferase (cytokinin synthase): 131300899, 131309761, 131315194, 131321665, 131325688.
Isopentenyladenosine-5'-triphosphate <=> trans-Zeatin riboside triphosphate. Isopentenyladenosine-5'-triphosphate + [Reduced NADPH---hemoprotein reductase] + Oxygen <=> trans-Zeatin riboside triphosphate + [Oxidized NADPH---hemoprotein reductase] + H2O (R08053). Catalysed by cytokinin trans-hydroxylase: 131304630, 131336441.
3-Methyl-2-oxobutanoic acid <=> [Dihydrolipoyllysine-residue (2-methylpropanoyl)transferase] S-(2-methylpropanoyl)dihydrolipoyllysine. 3-Methyl-2-oxobutanoic acid + Enzyme N6-(lipoyl)lysine <=> [Dihydrolipoyllysine-residue (2-methylpropanoyl)transferase] S-(2-methylpropanoyl)dihydrolipoyllysine + CO2 (R01701, EC 1.2.4.4). Catalysed by 2-oxoisovalerate dehydrogenase E1 component subunit alpha: 131306582, 131336452; 2-oxoisovalerate dehydrogenase E1 component subunit beta: 131315365.
2-Oxobutanoate <=> 2-(alpha-Hydroxypropyl)thiamine diphosphate. 2-Oxobutanoate + Thiamin diphosphate <=> 2-(alpha-Hydroxypropyl)thiamine diphosphate + CO2 (R10996, EC 1.2.4.4). Catalysed by 2-oxoisovalerate dehydrogenase E1 component subunit alpha: 131306582, 131336452; 2-oxoisovalerate dehydrogenase E1 component subunit beta: 131315365.
2-(alpha-Hydroxypropyl)thiamine diphosphate <=> Enzyme N6-(S-propyldihydrolipoyl)lysine. 2-(alpha-Hydroxypropyl)thiamine diphosphate + Enzyme N6-(lipoyl)lysine <=> Enzyme N6-(S-propyldihydrolipoyl)lysine + Thiamin diphosphate (R10997, EC 1.2.4.4). Catalysed by 2-oxoisovalerate dehydrogenase E1 component subunit alpha: 131306582, 131336452; 2-oxoisovalerate dehydrogenase E1 component subunit beta: 131315365.
(S)-3-Methyl-2-oxopentanoic acid <=> [Dihydrolipoyllysine-residue (2-methylpropanoyl)transferase] S-(2-methylbutanoyl)dihydrolipoyllysine. (S)-3-Methyl-2-oxopentanoic acid + Enzyme N6-(lipoyl)lysine <=> [Dihydrolipoyllysine-residue (2-methylpropanoyl)transferase] S-(2-methylbutanoyl)dihydrolipoyllysine + CO2 (R04225, EC 1.2.4.4). Catalysed by 2-oxoisovalerate dehydrogenase E1 component subunit alpha: 131306582, 131336452; 2-oxoisovalerate dehydrogenase E1 component subunit beta: 131315365.
(S)-2-Methylbutanoyl-CoA <=> [Dihydrolipoyllysine-residue (2-methylpropanoyl)transferase] S-(2-methylbutanoyl)dihydrolipoyllysine. (S)-2-Methylbutanoyl-CoA + Enzyme N6-(dihydrolipoyl)lysine <=> CoA + [Dihydrolipoyllysine-residue (2-methylpropanoyl)transferase] S-(2-methylbutanoyl)dihydrolipoyllysine (R03174, EC 2.3.1.168). Catalysed by 2-oxoisovalerate dehydrogenase E2 component (dihydrolipoyl transacylase): 131324522.
alpha-D-Glucose <=> D-Fructose (R00878, EC 5.3.1.5). Catalysed by xylose isomerase: 131333921.
D-Fructose <=> D-Fructose 6-phosphate. ATP + D-Fructose <=> ADP + D-Fructose 6-phosphate (R00760, EC 2.7.1.1, 2.7.1.4). Catalysed by hexokinase: 131298162, 131304012, 131320117, 131325449, 131329813; fructokinase: 131299932, 131300619, 131316061, 131318968, 131335619.
D-Fructose 1-phosphate <=> Glycerone phosphate. D-Fructose 1-phosphate <=> Glycerone phosphate + D-Glyceraldehyde (R02568, EC 4.1.2.13). Catalysed by fructose-bisphosphate aldolase, class I: 131308004, 131311952, 131311953, 131321903, 131324662.
alpha-D-Glucose <=> beta-D-Glucose (R01602, EC 5.1.3.3). Catalysed by aldose 1-epimerase: 131311004, 131335998, 131336361, 131336362.
beta-D-Glucose <=> beta-D-Glucose 6-phosphate. ATP + beta-D-Glucose <=> ADP + beta-D-Glucose 6-phosphate (R01600, EC 2.7.1.1). Catalysed by hexokinase: 131298162, 131304012, 131320117, 131325449, 131329813.
CTP <=> CMP. CTP + H2O <=> CMP + Diphosphate (R00515, EC 3.6.1.9). Catalysed by ectonucleotide pyrophosphatase/phosphodiesterase family member 1/3: 131326637.
CMP <=> Cytidine. CMP + H2O <=> Cytidine + Orthophosphate (R00511, EC 3.1.3.5, 3.1.3.91). Catalysed by 5'/3'-nucleotidase: 131310279, 131310755, 131321610; 7-methylguanosine nucleotidase: 131301229.
Cytidine <=> Uridine. Cytidine + H2O <=> Uridine + Ammonia (R01878, EC 3.5.4.5). Catalysed by cytidine deaminase: 131320079.
Uridine <=> Uracil. Uridine + H2O <=> Uracil + D-Ribose (R01080, EC 3.2.2.3). Catalysed by uridine nucleosidase: 131312982, 131321407.
Malonate <=> Malonyl-CoA. ATP + Malonate + CoA <=> AMP + Diphosphate + Malonyl-CoA (R12300, EC 6.2.1.76, 6.2.1.-). Catalysed by malonyl-CoA/methylmalonyl-CoA synthetase: 131336310.
Uracil <=> Pseudouridine 5'-phosphate. Uracil + D-Ribose 5-phosphate <=> Pseudouridine 5'-phosphate + H2O (R01055, EC 4.2.1.70). Catalysed by pseudouridylate synthase: 131314531.
CMP <=> Cytidine. ATP + Cytidine <=> ADP + CMP (R00513, EC 2.7.1.48). Catalysed by uridine kinase: 131298488, 131303760, 131304294, 131310507, 131321900, 131336107.
CMP <=> Cytidine. UTP + Cytidine <=> UDP + CMP (R00516). Catalysed by uridine kinase: 131298488, 131303760, 131304294, 131310507, 131321900, 131336107.
CMP <=> Cytidine. GTP + Cytidine <=> GDP + CMP (R00517, EC 2.7.1.48). Catalysed by uridine kinase: 131298488, 131303760, 131304294, 131310507, 131321900, 131336107.
CMP <=> Cytidine. dATP + Cytidine <=> dADP + CMP (R01548). Catalysed by uridine kinase: 131298488, 131303760, 131304294, 131310507, 131321900, 131336107.
CMP <=> Cytidine. dGTP + Cytidine <=> dGDP + CMP (R02091). Catalysed by uridine kinase: 131298488, 131303760, 131304294, 131310507, 131321900, 131336107.
CMP <=> Cytidine. dCTP + Cytidine <=> dCDP + CMP (R02371). Catalysed by uridine kinase: 131298488, 131303760, 131304294, 131310507, 131321900, 131336107.
CMP <=> Cytidine. dUTP + Cytidine <=> dUDP + CMP (R02372). Catalysed by uridine kinase: 131298488, 131303760, 131304294, 131310507, 131321900, 131336107.
CTP <=> CDP. CTP + H2O <=> CDP + Orthophosphate (R00569, EC 3.6.1.5). Catalysed by apyrase: 131313582, 131324393.
CDP <=> CMP. ATP + CMP <=> ADP + CDP (R00512, EC 2.7.4.14). Catalysed by UMP-CMP kinase: 131315706, 131318779, 131319407, 131332319.
CDP <=> CMP. CDP + H2O <=> CMP + Orthophosphate (R00514, EC 3.6.1.5). Catalysed by apyrase: 131313582, 131324393.
dCTP <=> dCMP. dCTP + H2O <=> dCMP + Diphosphate (R01668, EC 3.6.1.12). Catalysed by dCTP diphosphatase: 131311465, 131312727, 131313330, 131319646.
UTP <=> UDP. UTP + H2O <=> UDP + Orthophosphate (R00159, EC 3.6.1.5). Catalysed by apyrase: 131313582, 131324393.
dUDP <=> dUMP. ATP + dUMP <=> ADP + dUDP (R02098, EC 2.7.4.9). Catalysed by dTMP kinase: 131304342, 131336127.
dUMP <=> dCMP. dCMP + H2O <=> dUMP + Ammonia (R01663, EC 3.5.4.12). Catalysed by dCMP deaminase: 131311135, 131332985.
Cadaverine <=> 5-Aminopentanal. Cadaverine + H2O + Oxygen <=> 5-Aminopentanal + Ammonia + Hydrogen peroxide (R06740, EC 1.4.3.21). Catalysed by primary-amine oxidase: 131309915, 131310184, 131310867, 131324202, 131324396, 131324397, 131330153.
L-Pipecolate <=> Delta1-Piperideine-2-carboxylate. L-Pipecolate + NAD+ <=> Delta1-Piperideine-2-carboxylate + NADH + H+ (R02201, EC 1.5.1.1). Catalysed by 1-piperideine-2-carboxylate/1-pyrroline-2-carboxylate reductase [NAD(P)H]: 131319670.
(S)-2,3,4,5-Tetrahydropyridine-2-carboxylate <=> L-Pipecolate. L-Pipecolate + Oxygen <=> (S)-2,3,4,5-Tetrahydropyridine-2-carboxylate + Hydrogen peroxide (R02204, EC 1.5.3.7). Catalysed by sarcosine oxidase / L-pipecolate oxidase: 131304206.
L-Serine <=> D-Serine (R00589, EC 5.1.1.18). Catalysed by serine racemase: 131332399.
L-Serine <=> 5,10-Methylenetetrahydromethanopterin. L-Serine + 5,6,7,8-Tetrahydromethanopterin <=> 5,10-Methylenetetrahydromethanopterin + Glycine + H2O (R09099, EC 2.1.2.1). Catalysed by glycine hydroxymethyltransferase: 131306733, 131308780, 131316115, 131326301, 131331908, 131331991, 131335636.
Chitin <=> N-Acetyl-D-glucosamine. Chitin + H2O <=> N-Acetyl-D-glucosamine + Chitin (R01206, EC 3.2.1.14). Catalysed by chitinase: 131298589, 131298603, 131298612, 131298618, 131298625, 131298633, 131298645, 131298664, 131301000, 131301302, 131301409, 131301615, 131306899; basic endochitinase B: 131302494, 131302496, 131302497, 131302498, 131302499, 131302500, 131302501, 131325562.
Chitin <=> Chitobiose. Chitin + H2O <=> Chitobiose + Chitin (R02334, EC 3.2.1.14). Catalysed by chitinase: 131298589, 131298603, 131298612, 131298618, 131298625, 131298633, 131298645, 131298664, 131301000, 131301302, 131301409, 131301615, 131306899; basic endochitinase B: 131302494, 131302496, 131302497, 131302498, 131302499, 131302500, 131302501, 131325562.
Chitobiose <=> N-Acetyl-D-glucosamine. Chitobiose + H2O <=> 2 N-Acetyl-D-glucosamine (R00022, EC 3.2.1.52). Catalysed by hexosaminidase: 131301062, 131301063, 131301064, 131318778, 131334240.
Uroporphyrinogen I <=> Coproporphyrinogen I. Uroporphyrinogen I <=> Coproporphyrinogen I + 4 CO2 (R04972, EC 4.1.1.37). Catalysed by uroporphyrinogen decarboxylase: 131300939, 131331528.
Protoporphyrin <=> Magnesium protoporphyrin. ATP + Protoporphyrin + Magnesium cation + H2O <=> ADP + Orthophosphate + Magnesium protoporphyrin + 2 H+ (R03877, EC 6.6.1.1). Catalysed by magnesium chelatase subunit H: 131322843; magnesium chelatase subunit D: 131314536; magnesium chelatase subunit I: 131315895.

Name of this pathway: Metabolic pathways - Rhododendron vialii
KEGG pathway rvl01100
